AGORA2 Bifidobacterium longum subsp longum 44B: Pyrimidine synthesis
Organism: Bifidobacterium longum subsp longum 44B
9 reactions and 16 genes.

1. Carbamoyl-Phosphate Synthase (Glutamine-Hydrolysing) (CBPS), EC 6.3.5.5
   2 ATP + L-glutamine + H2O + Bicarbonate -> 2 ADP + Carbamoyl phosphate + L-glutamate + 2 H+ + phosphate  (cytosol)
   Genes: 1161743.3.1515_1.peg or 1161743.3.1516_4.peg

2. aspartate carbamoyltransferase (ASPCT), EC 2.1.3.2
   L-aspartate + Carbamoyl phosphate -> N-Carbamoyl-L-aspartate + H+ + phosphate  (cytosol)
   Genes: 1161743.3.1126_5.peg

3. Dihydroorotase (DHORTS), EC 3.5.2.3
   (S)-dihydroorotate + H2O <-> N-Carbamoyl-L-aspartate + H+  (cytosol)
   Genes: 1161743.3.1128_6.peg

4. CTP Synthase (Glutamine) (CTPS2), EC 6.3.4.2
   ATP + L-glutamine + H2O + UTP -> ADP + CTP + L-glutamate + 2 H+ + phosphate  (cytosol)
   Genes: 1161743.3.2054_19.peg or 1161743.3.2056_19.peg

5. dihydoorotic acid dehydrogenase (quinone8) (DHORD2), EC 1.3.5.2
   (S)-dihydroorotate + Ubiquinone-8 -> Orotate + Ubiquinol-8  (cytosol)
   Genes: 1161743.3.1266_7.peg or 1161743.3.1764_7.peg

6. Orotidine-5-phosphate pyrophosphate phosphoribosyltransferase (OROTPT), EC 2.4.2.10
   Orotate + 5-Phospho-alpha-D-ribose 1-diphosphate -> Orotidine 5-phosphate + Diphosphate  (cytosol)
   Genes: 1161743.3.1132_13.peg

7. Orotidine-5-Phosphate Decarboxylase (OMPDC), EC 4.1.1.23
   H+ + Orotidine 5-phosphate -> CO2 + UMP  (cytosol)
   Genes: 1161743.3.1129_14.peg or 1161743.3.1514_14.peg

8. dihydroorotic acid (menaquinone-8) (DHORD5), EC 1.3.5.2
   (S)-dihydroorotate + Menaquinone 8 -> Menaquinol 8 + Orotate  (cytosol)
   Genes: 1161743.3.1266_7.peg or 1161743.3.1764_7.peg

9. yUMP synthetase (YUMPS), EC 4.2.1.70
   alpha-D-Ribose 5-phosphate + uracil <-> H2O + Pseudouridine 5-phosphate  (cytosol)
   Genes: ((WP_007055328.1 or HMPREF1312_RS02830) and HMPREF1312_RS05495) or (HMPREF1312_RS06775 and unknown genes and HMPREF1312_RS03405 and unknown genes

Genes: 1161743.3.1126_5.peg, 1161743.3.1515_1.peg, 1161743.3.1516_4.peg, 1161743.3.2054_19.peg, 1161743.3.2056_19.peg, 1161743.3.1266_7.peg, 1161743.3.1764_7.peg, 1161743.3.1128_6.peg, 1161743.3.1129_14.peg, 1161743.3.1514_14.peg, 1161743.3.1132_13.peg, WP_007055328.1, HMPREF1312_RS02830, HMPREF1312_RS05495, HMPREF1312_RS06775, HMPREF1312_RS03405